One subsystem of e_coli_core (jccvila/Estrelaetal2021_FunctionalAttractors), a genome-scale metabolic model of Escherichia coli str. K-12 substr. MG1655: 5 reactions and 8 genes.
The model file names no subsystems; reactions are grouped by the subsystem or pathway that their identifiers have in BiGG, VMH, KEGG or MetaCyc, so a group may be only a fragment of its pathway.

- ATP + L-Glutamate + Ammonium + 0.000945176 CAFBA cost fake metabolite → ADP + L-Glutamine + H+ + Phosphate in the cytosol. Glutamine synthetase (EC 6.3.1.2), encoded by glnA [b3870] or puuA [b1297]. Rhea 16172, 16171; KEGG R00253; MetaNetX MNXR100024.
- L-Glutamine + H2O + 0.000945176 CAFBA cost fake metabolite → L-Glutamate + Ammonium in the cytosol. Glutaminase (EC 6.3.5.2, 4.3.3.6, 6.3.5.5, 1.4.7.1, 6.3.5.4, 3.5.1.2, 6.3.4.2, 1.4.1.13, 3.5.1.38), encoded by pabB [b1812] or glsA [b0485] or glsB [b1524]. Rhea 15892, 15889; KEGG R00256; MetaNetX MNXR100030.
- L-Glutamate + H2O + NADP+ + 0.000945176 CAFBA cost fake metabolite → 2-Oxoglutarate + H+ + NADPH + Ammonium in the cytosol. Glutamate dehydrogenase (NADP) (EC 1.4.1.13, 1.4.1.3, 1.4.1.4), encoded by gdhA [b1761]. Rhea 11613, 11614; KEGG R00248; MetaNetX MNXR100086.
- 2-Oxoglutarate + L-Glutamine + H+ + NADPH + 0.000945176 CAFBA cost fake metabolite → 2 L-Glutamate + NADP+ in the cytosol. Glutamate synthase (NADPH) (EC 1.4.1.13), encoded by gltB [b3212] and gltD [b3213]. Rhea 15503, 15501; KEGG R00114; MetaNetX MNXR100291.
- 2-Oxoglutarate + H+ + NADPH + Ammonium + 0.000945176 CAFBA cost fake metabolite → L-Glutamate + H2O + NADP+ in the cytosol. Glutamate dehydrogenase (NADP) (EC 1.4.1.13, 1.4.1.3, 1.4.1.4), encoded by gdhA [b1761]. Rhea 11613, 11614; KEGG R00248; MetaNetX MNXR100086.

Subsystem: Glutamate metabolism